EMBL GEMs Carnobacterium maltaromaticum LMA28: Membrane Lipid Metabolism
Organism: Carnobacterium maltaromaticum LMA28
19 reactions and 9 genes.
The model file names no subsystems; reactions are grouped by the subsystem or pathway that their identifiers have in BiGG, VMH, KEGG or MetaCyc, so a group may be only a fragment of its pathway.

1. Acetyl-CoA acyltransferase (hexadecanoyl-CoA), (r)
   3-Oxooctadecanoyl-CoA + CoA <-> Acetyl-CoA + Palmitoyl-CoA (n-C16:0CoA)  (cytosol)
   Genes: WP_010052607.1

2. Acetyl-CoA C-acetyltransferase, EC 2.3.1.9
   2 Acetyl-CoA <-> Acetoacetyl-CoA + CoA  (cytosol)
   Genes: WP_010052607.1

3. Acetyl-CoA C-acyltransferase (butanoyl-CoA) (r), EC 2.3.1.9
   Acetyl-CoA + Butanoyl-CoA <-> 3-Oxohexanoyl-CoA + CoA  (cytosol)
   Genes: WP_010052607.1

4. Acetyl-CoA C-acyltransferase (hexanoyl-CoA) (r), EC 2.3.1.9
   Acetyl-CoA + Hexanoyl-CoA (n-C6:0CoA) <-> 3-Oxooctanoyl-CoA + CoA  (cytosol)
   Genes: WP_010052607.1

5. Acetyl-CoA C-acyltransferase (octanoyl-CoA) (r), EC 2.3.1.9
   Acetyl-CoA + Octanoyl-CoA (n-C8:0CoA) <-> 3-Oxodecanoyl-CoA + CoA  (cytosol)
   Genes: WP_010052607.1

6. Acetyl-CoA C-acyltransferase (dodecanoyl-CoA) (r), EC 2.3.1.9
   Acetyl-CoA + Dodecanoyl-CoA (n-C12:0CoA) <-> 3-Oxotetradecanoyl-CoA + CoA  (cytosol)
   Genes: WP_010052607.1

7. Acetyl-CoA C-acyltransferase (tetradecanoyl-CoA) (r), EC 2.3.1.9
   Acetyl-CoA + Tetradecanoyl-CoA (n-C14:0CoA) <-> 3-Oxohexadecanoyl-CoA + CoA  (cytosol)
   Genes: WP_010052607.1

8. Acetyl-CoA carboxylase, EC 6.4.1.2
   Acetyl-CoA + ATP + Bicarbonate -> ADP + H+ + Malonyl-CoA + Phosphate  (cytosol)
   Genes: WP_010053358.1 and QOS94_RS06445 [WP_010053362_1] and accD [WP_010053364_1] and WP_080569772.1

9. Malonyl-CoA-ACP transacylase, EC 2.3.1.86
   Acyl carrier protein + Malonyl-CoA <-> CoA + Malonyl-[acyl-carrier protein]  (cytosol)
   Genes: acpP [WP_010049602_1] and fabD [WP_010053355_1]

10. Beta-ketoacyl-ACP synthase, EC 2.3.1.86
   Acetyl-ACP + H+ + Malonyl-[acyl-carrier protein] -> Acyl carrier protein + Acetoacetyl-ACP + CO2  (cytosol)
   Genes: fabF [WP_010053357_1] or WP_015076641.1

11. Acetyl-CoA ACP transacylase, EC 2.3.1.86
   Acyl carrier protein + Acetyl-CoA <-> Acetyl-ACP + CoA  (cytosol)
   Genes: WP_015076641.1 or (acpP [WP_010049602_1] and WP_015076641.1)

12. Beta-ketoacyl-ACP synthase (2), EC 2.3.1.180
   Acetyl-CoA + H+ + Malonyl-[acyl-carrier protein] -> Acetoacetyl-ACP + CO2 + CoA  (cytosol)
   Genes: WP_015076641.1

13. Malonyl-ACP decarboxylase, EC 4.1.1.87
   H+ + Malonyl-[acyl-carrier protein] -> Acetyl-ACP + CO2  (cytosol)
   Genes: WP_015076641.1

14. Acyl-CoA dehydrogenase (tetradecanoyl-CoA), EC 1.3.99.3
   FAD + Tetradecanoyl-CoA (n-C14:0CoA) <-> FADH2 + Trans-Tetradec-2-enoyl-CoA  (cytosol)

15. 3-cis-2-trans-enoyl-CoA isomerase, EC 5.3.3.8
   Tetradecenoyl-CoA (n-C14:1CoA) <-> Trans-Tetradec-2-enoyl-CoA  (cytosol)

16. Acyl-CoA dehydrogenase (octadecanoyl-CoA)
   FAD + Stearoyl-CoA (n-C18:0CoA) <-> FADH2 + Trans-Octadec-2-enoyl-CoA  (cytosol)

17. 3-cis-2-trans-enoyl-CoA isomerase, EC 5.3.3.8
   Octadecenoyl-CoA (n-C18:1CoA) <-> Trans-Octadec-2-enoyl-CoA  (cytosol)

18. 3-hydroxyacyl-CoA dehydratase (3-hydroxyoctadecanoyl-CoA), EC 4.2.1.134
   (S)-3-Hydroxyoctadecanoyl-CoA <-> H2O + Trans-Octadec-2-enoyl-CoA  (cytosol)

19. 3-hydroxyacyl-CoA dehydrogenase (3-oxooctadecanoyl-CoA), peroxisomal, EC 1.1.1.35
   3-Oxooctadecanoyl-CoA + H+ + NADH <-> (S)-3-Hydroxyoctadecanoyl-CoA + NAD+  (cytosol)